MEint2297 (celawson87/reverseEcology): Transport
Organism: an organism or community that the file does not name
49 reactions and 67 genes.
The model file names no subsystems; reactions are grouped by the subsystem or pathway that their identifiers have in BiGG, VMH, KEGG or MetaCyc, so a group may be only a fragment of its pathway.

1. Dipeptide transport via ABC system (met-ala), EC 3.A.1.5.-
   H2O [cytosol] + ATP [cytosol] + met-L-ala-L [extracellular] -> H+ [cytosol] + Phosphate [cytosol] + ADP [cytosol] + met-L-ala-L [cytosol]
   Genes: (MEint2297_CDS_2010 or MEint2297_CDS_2252) or (MEint2297_CDS_2255 or MEint2297_CDS_1870 or MEint2297_CDS_2029 or MEint2297_CDS_2007) or (MEint2297_CDS_2027 or MEint2297_CDS_2563)

2. L-Valine-ABC transport, EC 3.6.3.22
   H2O [cytosol] + L-Valine [extracellular] + ATP [cytosol] -> H+ [cytosol] + Phosphate [cytosol] + L-Valine [cytosol] + ADP [cytosol]
   Genes: (MEint2297_CDS_1709 or MEint2297_CDS_1859) or MEint2297_CDS_1706 or (MEint2297_CDS_2176 or MEint2297_CDS_1708) or (MEint2297_CDS_2177 or MEint2297_CDS_1705) or (MEint2297_CDS_1707 or MEint2297_CDS_2175)

3. Dipeptide transport via ABC system (ala-leu), EC 3.6.3.23, 3.A.1.5.-
   Ala-Leu [extracellular] + H2O [cytosol] + ATP [cytosol] -> H+ [cytosol] + Ala-Leu [cytosol] + Phosphate [cytosol] + ADP [cytosol]
   Genes: (MEint2297_CDS_2010 or MEint2297_CDS_2252) or (MEint2297_CDS_2255 or MEint2297_CDS_1870 or MEint2297_CDS_2029 or MEint2297_CDS_2007) or (MEint2297_CDS_2027 or MEint2297_CDS_2563)

4. Gly-Cys ABC transporters, EC 3.A.1.5.-
   H2O [cytosol] + ATP [cytosol] + Gly-Cys [extracellular] -> Phosphate [cytosol] + ADP [cytosol] + Gly-Cys [cytosol]
   Genes: (MEint2297_CDS_2010 or MEint2297_CDS_2252) or (MEint2297_CDS_2255 or MEint2297_CDS_1870 or MEint2297_CDS_2029 or MEint2297_CDS_2007) or (MEint2297_CDS_2027 or MEint2297_CDS_2563)

5. NAD(P) transhydrogenase, EC 1.6.1.1
   NADH [cytosol] + NADP [cytosol] + 2 H+ [extracellular] <-> 2 H+ [cytosol] + NADPH [cytosol] + NAD [cytosol]
   Genes: MEint2297_CDS_1680 and (MEint2297_CDS_1682 or MEint2297_CDS_1681)

6. Orthophosphate-ABC transport, EC 3.6.3.27, 3.A.1.7.-, 7.3.2.1
   H2O [cytosol] + Phosphate [extracellular] + ATP [cytosol] <-> H+ [cytosol] + 2 Phosphate [cytosol] + ADP [cytosol]
   Genes: MEint2297_CDS_1802 and MEint2297_CDS_1804 and MEint2297_CDS_1803 and MEint2297_CDS_1801

7. cytochrome oxidase bd (menaquinol-8: 2 protons)
   2 H+ [cytosol] + 0.5 O2 [cytosol] + Menaquinol 8 [cytosol] -> Menaquinone 8 [cytosol] + 2 H+ [extracellular] + H2O [cytosol]
   Genes: MEint2297_CDS_2076 or MEint2297_CDS_2573

8. Gly-Try ABC transporters, EC 3.A.1.5.-
   Gly-Tyr [extracellular] + H2O [cytosol] + ATP [cytosol] -> Phosphate [cytosol] + Gly-Tyr [cytosol] + ADP [cytosol]
   Genes: (MEint2297_CDS_2010 or MEint2297_CDS_2252) or (MEint2297_CDS_2255 or MEint2297_CDS_1870 or MEint2297_CDS_2029 or MEint2297_CDS_2007) or (MEint2297_CDS_2027 or MEint2297_CDS_2563)

9. NADH dehydrogenase (ubiquinone-8 & 3.5 protons), EC 1.6.5.3
   4.5 H+ [cytosol] + Ubiquinone-8 [cytosol] + NADH [cytosol] <-> NAD [cytosol] + Ubiquinol-8 [cytosol] + 3.5 H+ [extracellular]
   Genes: MEint2297_CDS_1725 and MEint2297_CDS_1724 and MEint2297_CDS_1726 and MEint2297_CDS_1722 and MEint2297_CDS_1731 and MEint2297_CDS_1728 and MEint2297_CDS_1734 and MEint2297_CDS_1727 and MEint2297_CDS_1723 and MEint2297_CDS_1730 and MEint2297_CDS_1729 and MEint2297_CDS_1733 and MEint2297_CDS_1735 and MEint2297_CDS_1732

10. Spermidine-ABC transport, EC 3.6.3.31
   H2O [cytosol] + Spermidine [extracellular] + ATP [cytosol] -> H+ [cytosol] + Spermidine [cytosol] + Phosphate [cytosol] + ADP [cytosol]
   Genes: unknown gene and (MEint2297_CDS_2328 or MEint2297_CDS_1522) and (MEint2297_CDS_1521 or MEint2297_CDS_2329) and unknown genes and (MEint2297_CDS_1520 or MEint2297_CDS_2330)

11. sn-Glycerol ABC transport, EC 3.6.3.20, 7.6.2.j
   H2O [cytosol] + Glycerol-3-phosphate [extracellular] + ATP [cytosol] -> H+ [cytosol] + Phosphate [cytosol] + Glycerol-3-phosphate [cytosol] + ADP [cytosol]
   Genes: MEint2297_CDS_1557 or MEint2297_CDS_2698 or MEint2297_CDS_2205

12. potassium transport out via proton antiport, EC 2.A.37.-.-
   K+ [cytosol] + H+ [extracellular] <-> H+ [cytosol] + K+ [extracellular]
   Genes: MEint2297_CDS_1622 or MEint2297_CDS_260

13. Dipeptide transport via ABC system (cgly), EC 3.6.3.23, 3.A.1.5.-
   H2O [cytosol] + ATP [cytosol] + Cys-Gly [extracellular] -> H+ [cytosol] + Phosphate [cytosol] + Cys-Gly [cytosol] + ADP [cytosol]
   Genes: (MEint2297_CDS_2010 or MEint2297_CDS_2252) or (MEint2297_CDS_2255 or MEint2297_CDS_1870 or MEint2297_CDS_2029 or MEint2297_CDS_2007) or (MEint2297_CDS_2027 or MEint2297_CDS_2563)

14. Dipeptide transport via ABC system (ala-glu), EC 3.A.1.5.-
   H2O [cytosol] + ala-L-glu-L [extracellular] + ATP [cytosol] -> H+ [cytosol] + Phosphate [cytosol] + ADP [cytosol] + ala-L-glu-L [cytosol]
   Genes: (MEint2297_CDS_2010 or MEint2297_CDS_2252) or (MEint2297_CDS_2255 or MEint2297_CDS_1870 or MEint2297_CDS_2029 or MEint2297_CDS_2007) or (MEint2297_CDS_2027 or MEint2297_CDS_2563)

15. Dipeptide transport via ABC system (gly-asp), EC 3.6.3.23
   gly-asp-L [extracellular] + ATP [cytosol] + H2O [cytosol] -> H+ [cytosol] + Phosphate [cytosol] + gly-asp-L [cytosol] + ADP [cytosol]
   Genes: (MEint2297_CDS_2010 or MEint2297_CDS_2252) or (MEint2297_CDS_2255 or MEint2297_CDS_1870 or MEint2297_CDS_2029 or MEint2297_CDS_2007) or (MEint2297_CDS_2027 or MEint2297_CDS_2563)

16. cytochrome oxidase bo3 (ubiquinol-8: 2.5 protons)
   2.5 H+ [cytosol] + 0.5 O2 [cytosol] + Ubiquinol-8 [cytosol] -> Ubiquinone-8 [cytosol] + 2.5 H+ [extracellular] + H2O [cytosol]
   Genes: unknown genes and MEint2297_CDS_2573 and MEint2297_CDS_2076 and unknown gene

17. cytochrome-c oxidase (H+/e- = 2), EC 1.9.3.1
   6 H+ [cytosol] + 0.5 O2 [cytosol] + 2 Cytochrome c2+ [cytosol] <-> 2 Cytochrome c3+ [cytosol] + 4 H+ [extracellular] + H2O [cytosol]
   Genes: unknown gene and MEint2297_CDS_2571 and MEint2297_CDS_2079 and MEint2297_CDS_2080

18. Dipeptide transport via ABC system (ala-his), EC 3.6.3.23, 3.A.1.5.-
   H2O [cytosol] + ATP [cytosol] + Ala-His [extracellular] -> H+ [cytosol] + Phosphate [cytosol] + Ala-His [cytosol] + ADP [cytosol]
   Genes: (MEint2297_CDS_2010 or MEint2297_CDS_2252) or (MEint2297_CDS_2255 or MEint2297_CDS_1870 or MEint2297_CDS_2029 or MEint2297_CDS_2007) or (MEint2297_CDS_2027 or MEint2297_CDS_2563)

19. Gly-Leu ABC transporters, EC 3.A.1.5.-
   H2O [cytosol] + Gly-Leu [extracellular] + ATP [cytosol] -> Phosphate [cytosol] + Gly-Leu [cytosol] + ADP [cytosol]
   Genes: (MEint2297_CDS_2010 or MEint2297_CDS_2252) or (MEint2297_CDS_2255 or MEint2297_CDS_1870 or MEint2297_CDS_2029 or MEint2297_CDS_2007) or (MEint2297_CDS_2027 or MEint2297_CDS_2563)

20. Dipeptide transport via ABC system (ala-asp), EC 3.6.3.23, 3.A.1.5.-
   H2O [cytosol] + ATP [cytosol] + ala-L-asp-L [extracellular] -> H+ [cytosol] + ala-L-asp-L [cytosol] + Phosphate [cytosol] + ADP [cytosol]
   Genes: (MEint2297_CDS_2010 or MEint2297_CDS_2252) or (MEint2297_CDS_2255 or MEint2297_CDS_1870 or MEint2297_CDS_2029 or MEint2297_CDS_2007) or (MEint2297_CDS_2027 or MEint2297_CDS_2563)

21. maltohexaose transport via ABC system
   H2O [cytosol] + Maltohexaose [extracellular] + ATP [cytosol] -> H+ [cytosol] + Phosphate [cytosol] + Maltohexaose [cytosol] + ADP [cytosol]
   Genes: MEint2297_CDS_2507 or (MEint2297_CDS_2508 or MEint2297_CDS_2443) or MEint2297_CDS_2509

22. Dipeptide transport via ABC system (ala-gln), EC 3.6.3.23, 3.A.1.5.-
   H2O [cytosol] + ATP [cytosol] + Ala-Gln [extracellular] -> H+ [cytosol] + ADP [cytosol] + Phosphate [cytosol] + Ala-Gln [cytosol]
   Genes: (MEint2297_CDS_2010 or MEint2297_CDS_2252) or (MEint2297_CDS_2255 or MEint2297_CDS_1870 or MEint2297_CDS_2029 or MEint2297_CDS_2007) or (MEint2297_CDS_2027 or MEint2297_CDS_2563)

23. L-Isoleucine-ABC transport, EC 3.6.3.22
   H2O [cytosol] + L-Isoleucine [extracellular] + ATP [cytosol] -> H+ [cytosol] + Phosphate [cytosol] + L-Isoleucine [cytosol] + ADP [cytosol]
   Genes: (MEint2297_CDS_1709 or MEint2297_CDS_1859) or MEint2297_CDS_1706 or (MEint2297_CDS_2176 or MEint2297_CDS_1708) or (MEint2297_CDS_1707 or MEint2297_CDS_2175) or (MEint2297_CDS_2177 or MEint2297_CDS_1705)

24. Ammonia transport via diffusion
   NH3 [extracellular] <-> NH3 [cytosol]
   Genes: MEint2297_CDS_1604

25. L-Leucine-ABC transport, EC 3.6.3.22
   H2O [cytosol] + L-Leucine [extracellular] + ATP [cytosol] -> H+ [cytosol] + Phosphate [cytosol] + L-Leucine [cytosol] + ADP [cytosol]
   Genes: (MEint2297_CDS_1709 or MEint2297_CDS_1859) or MEint2297_CDS_1706 or (MEint2297_CDS_2176 or MEint2297_CDS_1708) or (MEint2297_CDS_1707 or MEint2297_CDS_2175) or (MEint2297_CDS_2177 or MEint2297_CDS_1705)

26. Hypoxanthine ion-coupled transport
   HYXN [extracellular] + H+ [extracellular] <-> H+ [cytosol] + HYXN [cytosol]
   Genes: MEint2297_CDS_1370

27. Biotin ABC transporter
   H2O [cytosol] + BIOT [extracellular] + ATP [cytosol] -> H+ [cytosol] + Phosphate [cytosol] + BIOT [cytosol] + ADP [cytosol]
   Genes: MEint2297_CDS_1737

28. Dipeptide transport via ABC system (gly-glu)
   H2O [cytosol] + ATP [cytosol] + gly-glu-L [extracellular] -> H+ [cytosol] + gly-glu-L [cytosol] + Phosphate [cytosol] + ADP [cytosol]
   Genes: (MEint2297_CDS_2010 or MEint2297_CDS_2252) or (MEint2297_CDS_2255 or MEint2297_CDS_1870 or MEint2297_CDS_2029 or MEint2297_CDS_2007) or (MEint2297_CDS_2027 or MEint2297_CDS_2563)

29. Potassium uptake, EC 1.A.1.-.-
   K+ [extracellular] <-> K+ [cytosol]
   Genes: MEint2297_CDS_2488

30. Dipeptide transport via ABC system (gly-gln), EC 3.6.3.23, 3.A.1.5.-
   H2O [cytosol] + ATP [cytosol] + Gly-Gln [extracellular] -> H+ [cytosol] + Gly-Gln [cytosol] + Phosphate [cytosol] + ADP [cytosol]
   Genes: (MEint2297_CDS_2010 or MEint2297_CDS_2252) or (MEint2297_CDS_2255 or MEint2297_CDS_1870 or MEint2297_CDS_2029 or MEint2297_CDS_2007) or (MEint2297_CDS_2027 or MEint2297_CDS_2563)

31. Dipeptide transport via ABC system (gly-asn), EC 3.A.1.5.-
   H2O [cytosol] + gly-asn-L [extracellular] + ATP [cytosol] -> H+ [cytosol] + Phosphate [cytosol] + gly-asn-L [cytosol] + ADP [cytosol]
   Genes: (MEint2297_CDS_2010 or MEint2297_CDS_2252) or (MEint2297_CDS_2255 or MEint2297_CDS_1870 or MEint2297_CDS_2029 or MEint2297_CDS_2007) or (MEint2297_CDS_2027 or MEint2297_CDS_2563)

32. cadmium transport out via ABC system, EC 3.6.3.3, 3.6.3.46, 3.A.3.-.-
   H2O [cytosol] + Cd2+ [cytosol] + ATP [cytosol] -> H+ [cytosol] + Cd2+ [extracellular] + Phosphate [cytosol] + ADP [cytosol]
   Genes: MEint2297_CDS_2633 or MEint2297_CDS_2063

33. Maltotriose transport via ABC system, EC 3.6.3.18
   H2O [cytosol] + Amylotriose [extracellular] + ATP [cytosol] -> H+ [cytosol] + Phosphate [cytosol] + Amylotriose [cytosol] + ADP [cytosol]
   Genes: (MEint2297_CDS_2508 or MEint2297_CDS_2443) and MEint2297_CDS_2507 and unknown gene and MEint2297_CDS_2509

34. cytosine transport in via proton symport
   Cytosine [extracellular] + H+ [extracellular] <-> H+ [cytosol] + Cytosine [cytosol]
   Genes: MEint2297_CDS_1946

35. Mercury (Hg+2) ABC transporter
   H2O [cytosol] + ATP [cytosol] + Hg2+ [cytosol] -> H+ [cytosol] + Hg2+ [extracellular] + Phosphate [cytosol] + ADP [cytosol]
   Genes: MEint2297_CDS_2633 or MEint2297_CDS_2063

36. Dipeptide transport via ABC system (ala-gly), EC 3.6.3.23, 3.A.1.5.-
   H2O [cytosol] + L-alanylglycine [extracellular] + ATP [cytosol] -> H+ [cytosol] + Phosphate [cytosol] + L-alanylglycine [cytosol] + ADP [cytosol]
   Genes: (MEint2297_CDS_2010 or MEint2297_CDS_2252) or (MEint2297_CDS_2255 or MEint2297_CDS_1870 or MEint2297_CDS_2029 or MEint2297_CDS_2007) or (MEint2297_CDS_2027 or MEint2297_CDS_2563)

37. Thiamine transport in via proton symport
   H+ [extracellular] + Thiamin [extracellular] <-> H+ [cytosol] + Thiamin [cytosol]
   Genes: MEint2297_CDS_1946

38. Proton sodium antiport
   Na+ [extracellular] + H+ [cytosol] <-> Na+ [cytosol] + H+ [extracellular]
   Genes: MEint2297_CDS_1947

39. Dipeptide transport via ABC system (gly-met), EC 3.6.3.23, 3.A.1.5.-
   H2O [cytosol] + Gly-Met [extracellular] + ATP [cytosol] -> H+ [cytosol] + Phosphate [cytosol] + Gly-Met [cytosol] + ADP [cytosol]
   Genes: (MEint2297_CDS_2010 or MEint2297_CDS_2252) or (MEint2297_CDS_2255 or MEint2297_CDS_1870 or MEint2297_CDS_2029 or MEint2297_CDS_2007) or (MEint2297_CDS_2027 or MEint2297_CDS_2563)

40. Uracil ion-coupled transport, EC 2.A.40.-.-
   Uracil [extracellular] + H+ [extracellular] <-> H+ [cytosol] + Uracil [cytosol]
   Genes: MEint2297_CDS_1941 or MEint2297_CDS_1946

41. Lead (Pb+2) ABC transporter
   H2O [cytosol] + ATP [cytosol] + Pb [cytosol] -> H+ [cytosol] + Pb [extracellular] + Phosphate [cytosol] + ADP [cytosol]
   Genes: MEint2297_CDS_2633 or MEint2297_CDS_2063

42. Maltose-ABC transport, EC 3.6.3.18, 3.6.3.19, 3.A.1.1.-
   H2O [cytosol] + Maltose [extracellular] + ATP [cytosol] -> H+ [cytosol] + Phosphate [cytosol] + Maltose [cytosol] + ADP [cytosol]
   Genes: (MEint2297_CDS_2508 or MEint2297_CDS_2443) and MEint2297_CDS_2507 and MEint2297_CDS_2509

43. Gly-Phe ABC transporters, EC 3.A.1.5.-
   H2O [cytosol] + ATP [cytosol] + Gly-Phe [extracellular] -> ADP [cytosol] + Phosphate [cytosol] + Gly-Phe [cytosol]
   Genes: (MEint2297_CDS_2010 or MEint2297_CDS_2252) or (MEint2297_CDS_2255 or MEint2297_CDS_1870 or MEint2297_CDS_2029 or MEint2297_CDS_2007) or (MEint2297_CDS_2027 or MEint2297_CDS_2563)

44. Putrescine-ABC transport, EC 3.6.3.31
   H2O [cytosol] + ATP [cytosol] + Putrescine [extracellular] -> H+ [cytosol] + Putrescine [cytosol] + Phosphate [cytosol] + ADP [cytosol]
   Genes: unknown gene and (MEint2297_CDS_2328 or MEint2297_CDS_1522) and (MEint2297_CDS_1521 or MEint2297_CDS_2329) and unknown genes and (MEint2297_CDS_1520 or MEint2297_CDS_2330)

45. Dipeptide transport via ABC system (ala-thr), EC 3.A.1.5.-
   H2O [cytosol] + ATP [cytosol] + ala-L-Thr-L [extracellular] -> H+ [cytosol] + Phosphate [cytosol] + ala-L-Thr-L [cytosol] + ADP [cytosol]
   Genes: (MEint2297_CDS_2010 or MEint2297_CDS_2252) or (MEint2297_CDS_2255 or MEint2297_CDS_1870 or MEint2297_CDS_2029 or MEint2297_CDS_2007) or (MEint2297_CDS_2027 or MEint2297_CDS_2563)

46. Dipeptide transport via ABC system (gly-pro-L), EC 3.A.1.5.-
   gly-pro-L [extracellular] + H2O [cytosol] + ATP [cytosol] -> H+ [cytosol] + gly-pro-L [cytosol] + Phosphate [cytosol] + ADP [cytosol]
   Genes: (MEint2297_CDS_2010 or MEint2297_CDS_2252) or (MEint2297_CDS_2255 or MEint2297_CDS_1870 or MEint2297_CDS_2029 or MEint2297_CDS_2007) or (MEint2297_CDS_2027 or MEint2297_CDS_2563)

47. allantoin transport in via proton symport
   H+ [extracellular] + Allantoin [extracellular] <-> H+ [cytosol] + Allantoin [cytosol]
   Genes: MEint2297_CDS_1946

48. Copper transport via ABC system
   H2O [cytosol] + ATP [cytosol] + Cu2+ [extracellular] -> Cu2+ [cytosol] + H+ [cytosol] + Phosphate [cytosol] + ADP [cytosol]
   Genes: MEint2297_CDS_2633 or MEint2297_CDS_2063

49. Copper export via ATPase, EC 3.6.3.-, 3.6.3.4, 3.A.3.-.-
   Cu2+ [cytosol] + H2O [cytosol] + ATP [cytosol] -> H+ [cytosol] + Cu2+ [extracellular] + Phosphate [cytosol] + ADP [cytosol]
   Genes: MEint2297_CDS_2633 or MEint2297_CDS_2063